One subsystem of AGORA2 Salmonella enterica subsp enterica serovar Agona str 62 H 72, a genome-scale metabolic model of Salmonella enterica subsp enterica serovar Agona str 62 H 72, version 2.01: 15 reactions and 23 genes.

- 5-amino-1-(5-phospho-D-ribosyl)imidazole + H2O -> 4-Amino-5-hydroxymethyl-2-methylpyrimidine + glycolaldehyde + 0.5 O2 + phosphate in the cytosol. 4-amino-5-hydroxymethyl-2-methylpyrimidine synthetase, encoded by SA62_RS22145.
- 4-Amino-5-hydroxymethyl-2-methylpyrimidine + ATP -> 4-Amino-2-methyl-5-phosphomethylpyrimidine + ADP + H+ in the cytosol. hydroxymethylpyrimidine kinase (ATP) (EC 2.7.1.49), encoded by SA62_RS27395.
- 4-Amino-2-methyl-5-phosphomethylpyrimidine + ATP -> 2-Methyl-4-amino-5-hydroxymethylpyrimidine diphosphate + ADP in the cytosol. phosphomethylpyrimidine kinase (EC 2.7.4.7), encoded by 1265666.3.4540_18.peg.
- 2-Methyl-4-amino-5-hydroxymethylpyrimidine diphosphate + 4-Methyl-5-(2-phosphoethyl)-thiazole + H+ -> Diphosphate + Thiamin monophosphate in the cytosol. thiamine-phosphate diphosphorylase (EC 2.5.1.3), encoded by SA62_RS22150.
- H2O + Thiamin monophosphate -> phosphate + Thiamin in the cytosol. Thiamin Phosphatase (EC 3.1.3.1, 3.1.3.100, 3.1.3.2), encoded by WP_000830109.1.
- ATP + Thiamin -> ADP + H+ + Thiamin monophosphate in the cytosol. thiamine kinase (EC 2.7.1.89), encoded by (SA62_RS19230 or WP_001257320.1) or WP_001030540.1.
- ATP + Thiamin monophosphate -> ADP + Thiamine diphosphate in the cytosol. thiamine-phosphate kinase (EC 2.7.4.16), encoded by SA62_RS20830 or WP_000752134.1.
- 2-Methyl-4-amino-5-hydroxymethylpyrimidine diphosphate + 4-Methyl-5-[2-(phosphonooxy)ethyl]-1,3-thiazole-2-carboxylate + 2 H+ <-> CO2 + Diphosphate + Thiamin monophosphate in the cytosol. Thiamine-phosphate diphosphorylase, encoded by 1265666.3.3380_5.peg.
- H2O + Thiamin -> 4-Amino-5-hydroxymethyl-2-methylpyrimidine + 4-Methyl-5-(2-hydroxyethyl)-thiazole + H+ in the cytosol. thiaminase (EC 3.5.99.2), encoded by SA62_RS16125 or WP_001237059.1.
- 4-Methyl-5-(2-hydroxyethyl)-thiazole + ATP -> 4-Methyl-5-(2-phosphoethyl)-thiazole + ADP + H+ in the cytosol. hydroxyethylthiazole kinase (EC 2.7.1.50), encoded by WP_001182167.1 or SA62_RS27400.
- 5-amino-1-(5-phospho-D-ribosyl)imidazole + H2O + NAD+ -> 4-Amino-2-methyl-5-phosphomethylpyrimidine + 2 Formate + 3 H+ + NADH in the cytosol. 4-amino-2-methyl-5-phosphomethylpyrimidine synthetase, no gene assigned.
- 5-amino-1-(5-phospho-D-ribosyl)imidazole + S-Adenosyl-L-methionine -> 4-Amino-2-methyl-5-phosphomethylpyrimidine + carbon monoxide + 5-Deoxyadenosine + Formate + 2 H+ + L-methionine in the cytosol. 4-amino-2-methyl-5-phosphomethylpyrimidine synthetase, encoded by 1265666.3.3379_16.peg.
- Adenylyl-[ThiS protein] + S-sulfanylcysteine-[IscS protein] + NADPH <-> AMP + HS-[IscS protein] + NADP+ + Thiocarboxy-[ThiS protein] in the cytosol. tRNA uracil 4-sulfurtransferase, encoded by 1265666.3.3095_21.peg.
- 1-deoxy-D-xylulose 5-phosphate + Iminoglycine + Thiocarboxy-[ThiS protein] <-> 2-[(2R,5Z)-2-Carboxy-4-methylthiazol-5(2H)-ylidene]ethyl phosphate + 2 H2O + H+ + [ThiS protein] in the cytosol. Thiazole synthase, encoded by 1265666.3.3383.peg.
- ATP + L-cysteine + 1-deoxy-D-xylulose 5-phosphate + L-tyrosine -> 4-Hydroxy-benzyl alcohol + 4-Methyl-5-(2-phosphoethyl)-thiazole + L-alanine + AMP + CO2 + H2O + H+ + Diphosphate in the cytosol. thiazole phosphate synthesis, encoded by SA62_RS22165 and (WP_001166842.1 or SA62_RS22160) and SA62_RS22155 and unknown gene and WP_000143862.1 and unknown gene.

Genes: SA62_RS22145, 1265666.3.3379_16.peg, 1265666.3.3383.peg, WP_001182167.1, SA62_RS27400, SA62_RS27395, 1265666.3.4540_18.peg, 1265666.3.3095_21.peg, WP_000830109.1, SA62_RS22165, WP_001166842.1, SA62_RS22160, SA62_RS22155, WP_000143862.1, SA62_RS19230, WP_001257320.1, WP_001030540.1, SA62_RS16125, WP_001237059.1, SA62_RS20830, WP_000752134.1, SA62_RS22150, 1265666.3.3380_5.peg

Subsystem: Thiamine metabolism